Vitamin B6 metabolism in Streptococcus gordonii str. Challis substr. CH1
Subsystem of KBase model GCF_000017005.1, a genome-scale metabolic model of Streptococcus gordonii str. Challis substr. CH1. It holds 6 reactions and 3 genes.
The model file names no subsystems; reactions are grouped by the subsystem or pathway that their identifiers have in BiGG, VMH, KEGG or MetaCyc, so a group may be only a fragment of its pathway.

reaction | equation | compartment | EC | gene rule | PMID
rxn01331_c0: D-erythrose 4-phosphate:NAD+ oxidoreductase | H2O + NAD + D-Erythrose4-phosphate => NADH + 2 H+ + 4-Phosphoerythronate | cytosol | 1.2.1.72 | SGO_RS01015 | -
rxn00124_c0: ATP:pyridoxal 5'-phosphotransferase | ATP + Pyridoxal <=> ADP + Pyridoxal phosphate + H+ | cytosol | 2.7.1.35 | SGO_RS04720 | -
rxn03446_c0: O-Phospho-4-hydroxy-L-threonine phospho-lyase (adding water) | H2O + 4-(Phosphonooxy)-threonine => Phosphate + 4-Hydroxy-L-threonine | cytosol | 4.2.3.1 | SGO_RS00690 | -
rxn01396_c0: ATP:pyridoxine 5'-phosphotransferase | ATP + Pyridoxol <=> ADP + H+ + Pyridoxine phosphate | cytosol | 2.7.1.-, 2.7.1.35 | SGO_RS04720 | -
rxn01807_c0: ATP:pyridoxal 5'-phosphotransferase | ATP + PM <=> ADP + H+ + Pyridoxamine phosphate | cytosol | 2.7.1.35 | SGO_RS04720 | -
rxn05144_c0: Pyridoxal 5-phosphate synthase | L-Glutamine + Glyceraldehyde3-phosphate + D-Ribulose5-phosphate => 3 H2O + Phosphate + Pyridoxal phosphate + L-Glutamate + H+ | cytosol | - | - | -